One subsystem of AGORA2 Cutibacterium acnes FZ1 2 0, a genome-scale metabolic model of Cutibacterium acnes FZ1 2 0, version 2.01: 20 reactions and 9 genes.

1. S-adenosylmethione:2-demthylmenaquinole methyltransferase (menaquinone 8), EC 2.1.1.163
   2-Demethylmenaquinol 8 + S-Adenosyl-L-methionine -> S-Adenosyl-L-homocysteine + proton + Menaquinol 8  (cytosol)

2. S-adenosylmethione:2-demthylmenaquinone methyltransferase (menaquinone 8)
   2-Demethylmenaquinone 8 + S-Adenosyl-L-methionine <-> S-Adenosyl-L-homocysteine + proton + Menaquinone 8  (cytosol)
   Genes: 1276649.3.2000.peg

3. Chorismate pyruvate lyase, EC 4.1.3.40
   chorismate -> 4-hydroxybenzoate + Pyruvate  (cytosol)

4. Hydroxybenzoate octaprenyltransferase, EC 2.5.1.39
   4-hydroxybenzoate + all-trans-Octaprenyl diphosphate -> 3-Octaprenyl-4-hydroxybenzoate + Diphosphate  (cytosol)

5. Octaprenyl-hydroxybenzoate decarboxylase, EC 4.1.1.-
   3-Octaprenyl-4-hydroxybenzoate + proton -> 2-Octaprenylphenol + Carbon dioxide  (cytosol)

6. 2-Octaprenylphenol hydroxylase (anaerobic)
   2-Octaprenylphenol + 2 ATP + 3 Water + Nicotinamide adenine dinucleotide -> 2-Octaprenyl-6-hydroxyphenol + 2 ADP + 3 proton + Nicotinamide adenine dinucleotide - reduced + 2 hydrogenphosphate  (cytosol)

7. 2-octaprenyl-6-hydroxyphenol methylase, EC 2.1.1.222, 2.1.1.64
   2-Octaprenyl-6-hydroxyphenol + S-Adenosyl-L-methionine -> 2-Octaprenyl-6-methoxyphenol + S-Adenosyl-L-homocysteine + proton  (cytosol)

8. 2-octaprenyl-6-methoxyphenol hydroxylase (anaerobic), EC 1.14.13.-
   2-Octaprenyl-6-methoxyphenol + 2 ATP + 3 Water + Nicotinamide adenine dinucleotide -> 2-Octaprenyl-6-methoxy-1,4-benzoquinol + 2 ADP + 3 proton + Nicotinamide adenine dinucleotide - reduced + 2 hydrogenphosphate  (cytosol)

9. 2-Octaprenyl-6-methoxy-benzoquinol methylase, EC 2.1.1.201
   2-Octaprenyl-6-methoxy-1,4-benzoquinol + S-Adenosyl-L-methionine -> 2-Octaprenyl-3-methyl-6-methoxy- 1,4-benzoquinol + S-Adenosyl-L-homocysteine + proton  (cytosol)

10. 2-Octaprenyl-3-methyl-6-methoxy-1,4-benzoquinol hydroxylase (anaerobic), EC 1.14.13.-
   2-Octaprenyl-3-methyl-6-methoxy- 1,4-benzoquinol + 2 ATP + 3 Water + Nicotinamide adenine dinucleotide -> 2-Octaprenyl-3-methyl-5-hydroxy-6-methoxy-1,4-benzoquinol + 2 ADP + 3 proton + Nicotinamide adenine dinucleotide - reduced + 2 hydrogenphosphate  (cytosol)

11. 3-Dimethylubiquinonol 3-methyltransferase, EC 2.1.1.64
   2-Octaprenyl-3-methyl-5-hydroxy-6-methoxy-1,4-benzoquinol + S-Adenosyl-L-methionine -> S-Adenosyl-L-homocysteine + proton + Ubiquinol-8  (cytosol)

12. isochorismate synthase, EC 5.4.99.6
   chorismate <-> Isochorismate  (cytosol)
   Genes: 1276649.3.943.peg

13. 2-succinyl-5-enolpyruvyl-6-hydroxy-3-cyclohexene-1-carboxylic-acid synthase, EC 2.2.1.9
   2-Oxoglutarate + proton + Isochorismate -> 2-Succinyl-5-enolpyruvyl-6-hydroxy-3-cyclohexene-1-carboxylate + Carbon dioxide  (cytosol)
   Genes: 1276649.3.942.peg

14. 2-succinyl-6-hydroxy-2,4-cyclohexadiene-1-carboxylate synthase, EC 4.2.99.20
   2-Succinyl-5-enolpyruvyl-6-hydroxy-3-cyclohexene-1-carboxylate -> 2-Succinyl-6-hydroxy-2,4-cyclohexadiene-1-carboxylate + Pyruvate  (cytosol)

15. O-succinylbenzoate-CoA synthase, EC 4.2.1.-
   2-Succinyl-6-hydroxy-2,4-cyclohexadiene-1-carboxylate -> Water + o-Succinylbenzoate  (cytosol)
   Genes: 1276649.3.941.peg

16. o-succinylbenzoate-CoA ligase, EC 6.2.1.26
   ATP + Coenzyme A + o-Succinylbenzoate -> AMP + Diphosphate + O-Succinylbenzoyl-CoA  (cytosol)
   Genes: 1276649.3.946.peg

17. 1,4-dihydroxy-2-naphthoyl-CoA synthase
   proton + O-Succinylbenzoyl-CoA -> 1,4-Dihydroxy-2-naphthoyl-CoA + Water  (cytosol)
   Genes: TIA1EST31_RS06625

18. 1,4-dihydroxy-2-naphthoyl-CoA hydrolase
   1,4-Dihydroxy-2-naphthoyl-CoA + Water -> Coenzyme A + 1,4-Dihydroxy-2-naphthoate + proton  (cytosol)
   Genes: 1276649.3.820.peg

19. 1,4-dihydroxy-2-naphthoate octaprenyltransferase
   1,4-Dihydroxy-2-naphthoate + all-trans-Octaprenyl diphosphate -> 2-Demethylmenaquinone 8 + Carbon dioxide + proton + Diphosphate  (cytosol)
   Genes: 1276649.3.2007.peg

20. naphthoate synthase, EC 4.1.3.36
   O-Succinylbenzoyl-CoA -> Coenzyme A + 1,4-Dihydroxy-2-naphthoate  (cytosol)
   Genes: 1276649.3.947.peg

Genes: 1276649.3.2000.peg, 1276649.3.2007.peg, TIA1EST31_RS06625, 1276649.3.943.peg, 1276649.3.820.peg, 1276649.3.947.peg, 1276649.3.942.peg, 1276649.3.946.peg, 1276649.3.941.peg

Subsystem: Ubiquinone and other terpenoid-quinone biosynthesis